A KEGG organism pathway
Organism: Staphylococcus aureus subsp. aureus MW2 (CA-MRSA) (Prokaryotes > Bacteria > Bacilli > Staphylococcus)
The steps and any description are KEGG's general ones. This genome's genes are matched to them by orthology.

[Reaction sequence 1]
Step 1: Acetyl-CoA <=> Acetyl phosphate. Acetyl-CoA + Orthophosphate <=> CoA + Acetyl phosphate (R00230, EC 2.3.1.8). Catalysed by phosphate acetyltransferase: pta (MW0543).
Step 2: Acetyl phosphate <=> Acetate. ATP + Acetate <=> ADP + Acetyl phosphate (R00315, EC 2.7.2.1). Catalysed by acetate kinase: ackA (MW1654).

[Reaction sequence 2 (genes listed for only part of it)]
Step 1: Acetyl-CoA => Pyruvate. 2 Reduced ferredoxin + Acetyl-CoA + CO2 + 2 H+ <=> 2 Oxidized ferredoxin + Pyruvate + CoA (R01196, EC 1.2.7.11). Catalysed by 2-oxoglutarate/2-oxoacid ferredoxin oxidoreductase subunit alpha: ORFID:MW1172 (MW1172); 2-oxoglutarate/2-oxoacid ferredoxin oxidoreductase subunit beta: ORFID:MW1173 (MW1173).
Step 2: Pyruvate => Phosphoenolpyruvate. Reaction R00199 or R00206. No gene is listed for this step.
Step 3: Phosphoenolpyruvate => Oxaloacetate. Reaction R00345. No gene is listed for this step.
* Alternative to steps 2-3: Pyruvate => Oxaloacetate. ATP + Pyruvate + HCO3- <=> ADP + Orthophosphate + Oxaloacetate (R00344, EC 6.4.1.1). Catalysed by pyruvate carboxylase: pycA (MW0997).
Step 4: Oxaloacetate => (S)-Malate. Reaction R00342. No gene is listed for this step.
Step 5: (S)-Malate <=> Fumarate. (S)-Malate <=> Fumarate + H2O (R01082, EC 4.2.1.2). Catalysed by fumarate hydratase, class II: citG (MW1792).
Step 6: Fumarate <=> Succinate. Quinone + Succinate <=> Hydroquinone + Fumarate (R02164, EC 1.3.5.1). Catalysed by succinate dehydrogenase flavoprotein subunit: sdhA (MW1031); succinate dehydrogenase iron-sulfur subunit: sdhB (MW1032); succinate dehydrogenase cytochrome b subunit: sdhC (MW1030).
Step 7: Succinate => Succinyl-CoA. ATP + Succinate + CoA <=> ADP + Orthophosphate + Succinyl-CoA (R00405, EC 6.2.1.5). Catalysed by succinyl-CoA synthetase alpha subunit: sucD (MW1129); succinyl-CoA synthetase beta subunit: sucC (MW1128).
Step 8: Succinyl-CoA => 2-Oxoglutarate. 2 Reduced ferredoxin + Succinyl-CoA + CO2 + 2 H+ <=> 2 Oxidized ferredoxin + 2-Oxoglutarate + CoA (R01197, EC 1.2.7.11, 1.2.7.3). Catalysed by 2-oxoglutarate/2-oxoacid ferredoxin oxidoreductase subunit alpha: ORFID:MW1172; 2-oxoglutarate/2-oxoacid ferredoxin oxidoreductase subunit beta: ORFID:MW1173.
Step 9: 2-Oxoglutarate => Isocitrate. Isocitrate + NADP+ <=> 2-Oxoglutarate + CO2 + NADPH + H+ (R00267, EC 1.1.1.42). Catalysed by isocitrate dehydrogenase: citC (MW1638).
Step 10: Isocitrate => cis-Aconitate. Isocitrate <=> cis-Aconitate + H2O (R01900, EC 4.2.1.3). Catalysed by aconitate hydratase A / 2-methylisocitrate dehydratase: citB (MW1237).
Step 11: cis-Aconitate => Citrate. Citrate <=> cis-Aconitate + H2O (R01325, EC 4.2.1.3). Catalysed by aconitate hydratase A / 2-methylisocitrate dehydratase: citB.
Step 12: Citrate => (3S)-Citryl-CoA. Reaction R01322. No gene is listed for this step.
Step 13: (3S)-Citryl-CoA => Oxaloacetate + Acetyl-CoA. Reaction R00354. No gene is listed for this step.

[Further reactions]
* Acetyl-CoA => Malonyl-CoA. ATP + Acetyl-CoA + HCO3- <=> ADP + Orthophosphate + Malonyl-CoA (R00742, EC 6.4.1.2). Catalysed by acetyl-CoA carboxylase, biotin carboxylase subunit: accC (MW1479), ORFID:MW1556 (MW1556); acetyl-CoA carboxylase carboxyl transferase subunit alpha: accA (MW1643); acetyl-CoA carboxylase carboxyl transferase subunit beta: MW1644; acetyl-CoA carboxylase biotin carboxyl carrier protein: accB (MW1480), ORFID:MW1557 (MW1557).
* Acetoacetyl-CoA => Acetyl-CoA. 2 Acetyl-CoA <=> CoA + Acetoacetyl-CoA (R00238, EC 2.3.1.9). Catalysed by acetyl-CoA C-acetyltransferase: ORFID:MW0330 (MW0330), vraB (MW0531).
* Formate + Tetrahydrofolate => 10-Formyltetrahydrofolate. Tetrahydrofolate + Formate + ATP <=> ADP + Orthophosphate + 10-Formyltetrahydrofolate (R00943, EC 6.3.4.3). Catalysed by formate--tetrahydrofolate ligase: fhs (MW1675).
* 10-Formyltetrahydrofolate => 5,10-Methenyltetrahydrofolate. 5,10-Methenyltetrahydrofolate + H2O <=> 10-Formyltetrahydrofolate + H+ (R01655, EC 3.5.4.9). Catalysed by methylenetetrahydrofolate dehydrogenase (NADP+) / methenyltetrahydrofolate cyclohydrolase: folD (MW0946).
* 5,10-Methenyltetrahydrofolate => 5,10-Methylenetetrahydrofolate. 5,10-Methylenetetrahydrofolate + NADP+ <=> 5,10-Methenyltetrahydrofolate + NADPH (R01220, EC 1.5.1.5). Catalysed by methylenetetrahydrofolate dehydrogenase (NADP+) / methenyltetrahydrofolate cyclohydrolase: folD.
* Acetate => Acetyl-CoA. ATP + Acetate + CoA <=> AMP + Diphosphate + Acetyl-CoA (R00235, EC 6.2.1.1). Catalysed by acetyl-CoA synthetase: acsA (MW1676), MW2528.

Name of this pathway: Carbon fixation pathways in prokaryotes - Staphylococcus aureus subsp. aureus MW2 (CA-MRSA)
KEGG pathway sam00720
Class: Metabolism > Energy metabolism

[Modules complete in this genome]
* Phosphate acetyltransferase-acetate kinase pathway, acetyl-CoA => acetate (M00579)
